iJN678 (SBRG/bigg_models_data): Sterol biosynthesis
Organism: Synechocystis sp. PCC 6803
6 reactions and 6 genes.

1. 1-deoxy-D-xylulose 5-phosphate synthase (DXPS), EC 2.2.1.7
   H+ + Pyruvate + Glyceraldehyde 3-phosphate → CO2 + 1-deoxy-D-xylulose 5-phosphate  (cytosplasm)
   Genes: sll1945

2. 1-deoxy-D-xylulose reductoisomerase (DXPRIi), EC 1.1.1.267
   H+ + Nicotinamide adenine dinucleotide phosphate - reduced + 1-deoxy-D-xylulose 5-phosphate → Nicotinamide adenine dinucleotide phosphate + 2-C-methyl-D-erythritol 4-phosphate  (cytosplasm)
   Genes: sll0019

3. 2-C-methyl-D-erythritol 4-phosphate cytidylyltransferase (MEPCT), EC 2.7.7.60
   H+ + CTP + 2-C-methyl-D-erythritol 4-phosphate → Diphosphate + 4-(cytidine 5'-diphospho)-2-C-methyl-D-erythritol  (cytosplasm)
   Genes: slr0951

4. geranyltranstransferase (GRTT), EC 2.5.1.10
   Isopentenyl diphosphate + Geranyl diphosphate → Diphosphate + Farnesyl diphosphate  (cytosplasm)
   Genes: slr1255

5. farnesyltranstransferase (FRTT), EC 2.5.1.29
   Farnesyl diphosphate + Isopentenyl diphosphate → Diphosphate + Geranylgeranyl diphosphate  (cytosplasm)
   Genes: slr0739

6. isopentenyl-diphosphate D-isomerase (IPDDI), EC 5.3.3.2
   Isopentenyl diphosphate ⇌ Dimethylallyl diphosphate  (cytosplasm)
   Genes: sll1556